Terpenoid backbone biosynthesis in an organism or community that the file does not name
Subsystem of ModelinRefCondition_anth_c (bgoli/cbmpy-dev), a genome-scale metabolic model of an organism or community that the file does not name. It holds 3 reactions.
The model file names no subsystems; reactions are grouped by the subsystem or pathway that their identifiers have in BiGG, VMH, KEGG or MetaCyc, so a group may be only a fragment of its pathway.

reaction | equation | compartment | EC | gene rule | PMID
MECDPDH_syn: 2C-methyl-D-erythritol 2,4 cyclodiphosphate dehydratase | NADPH + 2-C-methyl-D-erythritol 2,4-cyclodiphosphate => H2O + NADP+ + 1-hydroxy-2-methyl-2-(E)-butenyl 4-diphosphate | cytosol | - | - | -
IPDPS_syn: 1-hydroxy-2-methyl-2-(E)-butenyl 4-diphosphate reductase (ipdp) | H+ + NADPH + 1-hydroxy-2-methyl-2-(E)-butenyl 4-diphosphate => H2O + NADP+ + Isopentenyl diphosphate | cytosol | 1.17.1.2 | - | -
DMPPS_syn: 1-hydroxy-2-methyl-2-(E)-butenyl 4-diphosphate reductase (dmpp) | H+ + NADPH + 1-hydroxy-2-methyl-2-(E)-butenyl 4-diphosphate => H2O + NADP+ + Dimethylallyl diphosphate | cytosol | 1.17.1.2 | - | -